One subsystem of Model Exported from COBRA Toolbox (emilpaulitz/PCM), a genome-scale metabolic model of an organism or community that the file does not name: 5 reactions and 4 genes.

- Aspartate + Inosine 5-Monophosphate + Guanosine triphosphate + 2.22742 prot_G00783 → Orthophosphate + 2 H+, proton + adenylo-succinate + Guanosine diphosphate in the chloroplast. IMP_L-Aspartate ligase (EC 6.3.4.4), encoded by ATKyr_1_3G52640.
- adenylo-succinate + 1.83548 prot_G00120 → Adenosine 5-monophosphate + Fumarate in the chloroplast. N6-(1,2-dicarboxyethyl)AMP AMP-lyase (fumarate-forming) (EC 4.3.2.2), encoded by ATKyr_1_1G41430.
- Adenosine 5-monophosphate + Adenosine 5-triphosphate + 0.0174127 prot_G01424 → 2 Adenosine 5-diphosphate in the chloroplast. ATP:AMP phosphotransferase (EC 2.7.4.3), encoded by ATKyr_1_5G35640.
- 2 Adenosine 5-diphosphate + 0.0174127 prot_G01424 → Adenosine 5-monophosphate + Adenosine 5-triphosphate in the chloroplast. ATP:AMP phosphotransferase (reversible) (EC 2.7.4.3), encoded by ATKyr_1_5G35640.
- adenylo-succinate + 1.85419 prot_G01184 → Adenosine 5-monophosphate + Fumarate in the chloroplast. N6-(1,2-dicarboxyethyl)AMP AMP-lyase (fumarate-forming) (EC 4.3.2.2), encoded by ATKyr_1_4G25870.

Genes: ATKyr_1_3G52640, ATKyr_1_5G35640, ATKyr_1_1G41430, ATKyr_1_4G25870

Subsystem: MetaCyc:adenosine ribonucleotides de novo biosynthesis